The Consensus Genome-Scale Metabolic Model of Yeast (hongzhonglu/digital_cell_course): Glycerolipid metabolism
Organism: Saccharomyces cerevisiae S288C
73 reactions and 21 genes.

reaction | equation | compartment | EC | gene rule | PMID
alcohol dehydrogenase (glycerol, NADP) | D-glyceraldehyde + H+ + NADPH → glycerol + NADP(+) | cytoplasm | 1.1.1.-, 1.1.1.21 | YPR1 or GRE3 | 12210903
dihydroxyacetone kinase | ATP + glycerone → ADP + dihydroxyacetone phosphate + H+ | cytoplasm | 2.7.1.28, 2.7.1.29 | DAK2 or DAK1 | -
glycerol-3-phosphatase | glycerol 3-phosphate + H2O → glycerol + phosphate | cytoplasm | 3.1.3.21 | GPP2 or GPP1 | -
glycerol-3-phosphate acyltransferase (16:0), ER membrane | 2 H+ + palmitoyl-CoA + glycerol 3-phosphate → CoA + 1-acyl-sn-glycerol 3-phosphate (16:0) | endoplasmic reticulum membrane | 2.3.1.15, 2.3.1.42 | SCT1 or GPT2 | 22345606
1-acyl-sn-glycerol-3-phosphate acyltransferase (1-16:0, 2-16:1), ER membrane | palmitoleoyl-CoA(4-) + 1-acyl-sn-glycerol 3-phosphate (16:0) → CoA + phosphatidate (1-16:0, 2-16:1) | endoplasmic reticulum membrane | 2.3.1.23, 2.3.1.51 | ALE1 | 22345606
1-acyl-sn-glycerol-3-phosphate acyltransferase (1-16:0, 2-18:1), ER membrane | oleoyl-CoA + 1-acyl-sn-glycerol 3-phosphate (16:0) → CoA + phosphatidate (1-16:0, 2-18:1) | endoplasmic reticulum membrane | 2.3.1.23, 2.3.1.51 | SLC1 or ALE1 | 22345606
glycerol-3-phosphate acyltransferase (16:1), ER membrane | 2 H+ + palmitoleoyl-CoA(4-) + glycerol 3-phosphate → CoA + 1-acyl-sn-glycerol 3-phosphate (16:1) | endoplasmic reticulum membrane | 2.3.1.15, 2.3.1.42 | SCT1 or GPT2 | 22345606
1-acyl-sn-glycerol-3-phosphate acyltransferase (1-16:1, 2-16:1), ER membrane | palmitoleoyl-CoA(4-) + 1-acyl-sn-glycerol 3-phosphate (16:1) → CoA + phosphatidate (1-16:1, 2-16:1) | endoplasmic reticulum membrane | 2.3.1.23, 2.3.1.51 | ALE1 | 22345606
PA phosphatase (1-16:1, 2-16:1), ER membrane | H2O + phosphatidate (1-16:1, 2-16:1) → 2 H+ + phosphate + diglyceride (1-16:1, 2-16:1) | endoplasmic reticulum membrane | 3.1.3.4 | PAH1 | 22345606
diacylglycerol acyltransferase (1-16:1, 2-16:1, 3-16:1), ER membrane | palmitoleoyl-CoA(4-) + diglyceride (1-16:1, 2-16:1) → CoA + triglyceride (1-16:1, 2-16:1, 3-16:1) | endoplasmic reticulum membrane | 2.3.1.20, 2.3.1.22, 2.3.1.26 | ARE1 or ARE2 or DGA1 | 22345606
diacylglycerol acyltransferase (1-16:1, 2-16:1, 3-18:0), ER membrane | stearoyl-CoA + diglyceride (1-16:1, 2-16:1) → CoA + triglyceride (1-16:1, 2-16:1, 3-18:0) | endoplasmic reticulum membrane | 2.3.1.20, 2.3.1.22, 2.3.1.26 | ARE1 or ARE2 or DGA1 | 22345606
1-acyl-sn-glycerol-3-phosphate acyltransferase (1-16:1, 2-18:1), ER membrane | oleoyl-CoA + 1-acyl-sn-glycerol 3-phosphate (16:1) → CoA + phosphatidate (1-16:1, 2-18:1) | endoplasmic reticulum membrane | 2.3.1.23, 2.3.1.51 | SLC1 or ALE1 | 22345606
dihydroxyacetone phosphate acyltransferase (16:0), ER membrane | 2 H+ + palmitoyl-CoA + dihydroxyacetone phosphate → CoA + acylglycerone phosphate (16:0) | endoplasmic reticulum membrane | 2.3.1.15, 2.3.1.42 | SCT1 or GPT2 | 22345606
dihydroxyacetone phosphate acyltransferase (16:1), ER membrane | 2 H+ + palmitoleoyl-CoA(4-) + dihydroxyacetone phosphate → CoA + acylglycerone phosphate (16:1) | endoplasmic reticulum membrane | 2.3.1.15, 2.3.1.42 | SCT1 or GPT2 | 22345606
glycerol-3-phosphate acyltransferase (16:1), lipid particle | glycerol 3-phosphate [lipid particle] + 2 H+ [endoplasmic reticulum membrane] + palmitoleoyl-CoA(4-) [lipid particle] → CoA [lipid particle] + 1-acyl-sn-glycerol 3-phosphate (16:1) [lipid particle] | several | 2.3.1.15, 2.3.1.42 | GPT2 | 22345606
1-acyl-sn-glycerol-3-phosphate acyltransferase (1-16:1, 2-18:1), lipid particle | oleoyl-CoA + 1-acyl-sn-glycerol 3-phosphate (16:1) → CoA + phosphatidate (1-16:1, 2-18:1) | lipid particle | 2.3.1.51, 3.1.1.3 | SLC1 or TGL4 or TGL5 | 22345606
glycerol-3-phosphate acyltransferase (18:0), lipid particle | glycerol 3-phosphate [lipid particle] + 2 H+ [endoplasmic reticulum membrane] + stearoyl-CoA [lipid particle] → CoA [lipid particle] + 1-acyl-sn-glycerol 3-phosphate (18:0) [lipid particle] | several | 2.3.1.15, 2.3.1.42 | GPT2 | 22345606
1-acyl-sn-glycerol-3-phosphate acyltransferase (1-18:0, 2-18:1), lipid particle | oleoyl-CoA + 1-acyl-sn-glycerol 3-phosphate (18:0) → CoA + phosphatidate (1-18:0, 2-18:1) | lipid particle | 2.3.1.51, 3.1.1.3 | SLC1 or TGL4 or TGL5 | 22345606
1-acyl-sn-glycerol-3-phosphate acyltransferase (1-18:0, 2-16:1), ER membrane | palmitoleoyl-CoA(4-) + 1-acyl-sn-glycerol 3-phosphate (18:0) → CoA + phosphatidate (1-18:0, 2-16:1) | endoplasmic reticulum membrane | 2.3.1.23, 2.3.1.51 | ALE1 | 22345606
PA phosphatase (1-18:0, 2-16:1), ER membrane | H2O + phosphatidate (1-18:0, 2-16:1) → 2 H+ + phosphate + diglyceride (1-18:0, 2-16:1) | endoplasmic reticulum membrane | 3.1.3.4 | PAH1 | 22345606
1-acyl-sn-glycerol-3-phosphate acyltransferase (1-18:0, 2-18:1), ER membrane | oleoyl-CoA + 1-acyl-sn-glycerol 3-phosphate (18:0) → CoA + phosphatidate (1-18:0, 2-18:1) | endoplasmic reticulum membrane | 2.3.1.23, 2.3.1.51 | SLC1 or ALE1 | 22345606
1-acyl-sn-glycerol-3-phosphate acyltransferase (1-18:1, 2-16:1), ER membrane | palmitoleoyl-CoA(4-) + 1-acyl-sn-glycerol 3-phosphate (18:1) → CoA + phosphatidate (1-18:1, 2-16:1) | endoplasmic reticulum membrane | 2.3.1.23, 2.3.1.51 | ALE1 | 22345606
1-acyl-sn-glycerol-3-phosphate acyltransferase (1-18:1, 2-18:1), ER membrane | oleoyl-CoA + 1-acyl-sn-glycerol 3-phosphate (18:1) → CoA + phosphatidate (1-18:1, 2-18:1) | endoplasmic reticulum membrane | 2.3.1.23, 2.3.1.51 | SLC1 or ALE1 | 22345606
1-acyl-sn-glycerol-3-phosphate acyltransferase (1-16:0, 2-18:1), lipid particle | oleoyl-CoA + 1-acyl-sn-glycerol 3-phosphate (16:0) → CoA + phosphatidate (1-16:0, 2-18:1) | lipid particle | 2.3.1.51, 3.1.1.3 | SLC1 or TGL4 or TGL5 | 22345606
1-acyl-sn-glycerol-3-phosphate acyltransferase (1-18:1, 2-18:1), lipid particle | oleoyl-CoA + 1-acyl-sn-glycerol 3-phosphate (18:1) → CoA + phosphatidate (1-18:1, 2-18:1) | lipid particle | 2.3.1.51, 3.1.1.3 | SLC1 or TGL4 or TGL5 | 22345606
diacylglycerol acyltransferase (1-16:0, 2-16:1, 3-16:1), ER membrane | palmitoleoyl-CoA(4-) + diglyceride (1-16:0, 2-16:1) → CoA + triglyceride (1-16:0, 2-16:1, 3-16:1) | endoplasmic reticulum membrane | 2.3.1.20, 2.3.1.22, 2.3.1.26 | ARE1 or ARE2 or DGA1 | 22345606
PE (1-18:1, 2-18:1) diacylglycerol (1-16:0, 2-16:1) acyltransferase, ER membrane | diglyceride (1-16:0, 2-16:1) + phosphatidylethanolamine (1-18:1, 2-18:1) ⇌ triglyceride (1-16:0, 2-16:1, 3-18:1) + 1-acylglycerophosphoethanolamine (18:1) | endoplasmic reticulum membrane | 2.3.1.158 | LRO1 | 22345606
PC (1-18:0, 2-18:1) diacylglycerol (1-16:0, 2-16:1) acyltransferase, ER membrane | diglyceride (1-16:0, 2-16:1) + phosphatidylcholine (1-18:0, 2-18:1) ⇌ triglyceride (1-16:0, 2-16:1, 3-18:1) + 1-acylglycerophosphocholine (18:0) | endoplasmic reticulum membrane | 2.3.1.158 | LRO1 | 22345606
PC (1-18:1, 2-16:1) diacylglycerol (1-16:0, 2-18:1) acyltransferase, ER membrane | diglyceride (1-16:0, 2-18:1) + phosphatidylcholine (1-18:1, 2-16:1) ⇌ triglyceride (1-16:0, 2-18:1, 3-16:1) + 1-acylglycerophosphocholine (18:1) | endoplasmic reticulum membrane | 2.3.1.158 | LRO1 | 22345606
PC (1-16:1, 2-16:1) diacylglycerol (1-16:1, 2-18:1) acyltransferase, ER membrane | diglyceride (1-16:1, 2-18:1) + phosphatidylcholine (1-16:1, 2-16:1) ⇌ triglyceride (1-16:1, 2-18:1, 3-16:1) + 1-acylglycerophosphocholine (16:1) | endoplasmic reticulum membrane | 2.3.1.158 | LRO1 | 22345606
lysoPA phosphatase (16:0), vacuolar membrane | H2O + 1-acyl-sn-glycerol 3-phosphate (16:0) → phosphate + 2 H+ + 1-monoglyceride (16:0) | vacuolar membrane | 3.1.3.4, 3.1.3.81 | DPP1 | 22345606
lysoPA phosphatase (16:1), vacuolar membrane | H2O + 1-acyl-sn-glycerol 3-phosphate (16:1) → phosphate + 2 H+ + 1-monoglyceride (16:1) | vacuolar membrane | 3.1.3.4, 3.1.3.81 | DPP1 | 22345606
lysoPA phosphatase (18:0), vacuolar membrane | H2O + 1-acyl-sn-glycerol 3-phosphate (18:0) → phosphate + 2 H+ + 1-monoglyceride (18:0) | vacuolar membrane | 3.1.3.4, 3.1.3.81 | DPP1 | 22345606
lysoPA phosphatase (18:1), vacuolar membrane | H2O + 1-acyl-sn-glycerol 3-phosphate (18:1) → phosphate + 2 H+ + 1-monoglyceride (18:1) | vacuolar membrane | 3.1.3.4, 3.1.3.81 | DPP1 | 22345606
MAG lipase (1-16:0), lipid particle | H2O + 1-monoglyceride (16:0) → H+ + palmitate + glycerol | lipid particle | 3.1.1.23 | YJU3 | 22345606
MAG lipase (1-16:1), lipid particle | H2O + 1-monoglyceride (16:1) → H+ + palmitoleate + glycerol | lipid particle | 3.1.1.23 | YJU3 | 22345606
MAG lipase (1-18:0), lipid particle | H2O + 1-monoglyceride (18:0) → H+ + stearate + glycerol | lipid particle | 3.1.1.23 | YJU3 | 22345606
MAG lipase (1-18:1), lipid particle | H2O + 1-monoglyceride (18:1) → H+ + oleate + glycerol | lipid particle | 3.1.1.23 | YJU3 | 22345606
PA kinase (1-16:0, 2-16:1), Golgi membrane | phosphatidate (1-16:0, 2-16:1) + H+ + ATP ⇌ ADP + 1,2-diacylglycerol 3-diphosphate (1-16:0, 2-16:1) | Golgi membrane | - | - | -
PA kinase (1-16:1, 2-16:1), Golgi membrane | phosphatidate (1-16:1, 2-16:1) + H+ + ATP ⇌ ADP + 1,2-diacylglycerol 3-diphosphate (1-16:1, 2-16:1) | Golgi membrane | - | - | -
PA kinase (1-18:0, 2-16:1), Golgi membrane | phosphatidate (1-18:0, 2-16:1) + H+ + ATP ⇌ ADP + 1,2-diacylglycerol 3-diphosphate (1-18:0, 2-16:1) | Golgi membrane | - | - | -
PA kinase (1-18:1, 2-16:1), Golgi membrane | phosphatidate (1-18:1, 2-16:1) + H+ + ATP ⇌ ADP + 1,2-diacylglycerol 3-diphosphate (1-18:1, 2-16:1) | Golgi membrane | - | - | -
PA kinase (1-16:0, 2-18:1), Golgi membrane | phosphatidate (1-16:0, 2-18:1) + H+ + ATP ⇌ ADP + 1,2-diacylglycerol 3-diphosphate (1-16:0, 2-18:1) | Golgi membrane | - | - | -
PA kinase (1-16:1, 2-18:1), Golgi membrane | phosphatidate (1-16:1, 2-18:1) + H+ + ATP ⇌ ADP + 1,2-diacylglycerol 3-diphosphate (1-16:1, 2-18:1) | Golgi membrane | - | - | -
PA kinase (1-18:0, 2-18:1), Golgi membrane | phosphatidate (1-18:0, 2-18:1) + H+ + ATP ⇌ ADP + 1,2-diacylglycerol 3-diphosphate (1-18:0, 2-18:1) | Golgi membrane | - | - | -
PA kinase (1-18:1, 2-18:1), Golgi membrane | phosphatidate (1-18:1, 2-18:1) + H+ + ATP ⇌ ADP + 1,2-diacylglycerol 3-diphosphate (1-18:1, 2-18:1) | Golgi membrane | - | - | -
acyl-CoA:sn-glycerol-3-phosphate 1-O-acyltransferase | Acyl-CoA + 1-acyl-sn-glycerol 3-phosphate ⇌ CoA + 1,2-diacyl-sn-glycerol 3-phosphate | endoplasmic reticulum | 2.3.1.51 | ICT1 or LOA1 | -
Glycerol-2-phosphate phosphohydrolase | H2O + glycerol 2-phosphate(2-) → glycerol + phosphate | cytoplasm | 3.1.3.19 | - | -
glycerol-1-phosphate phosphohydrolase | H2O + glycerol 1-phosphate → glycerol + phosphate | cytoplasm | - | GPP1 or GPP2 | -
PA phosphatase (1-16:0, 2-16:1), vacuolar membrane | phosphatidate (1-16:0, 2-16:1) + H2O → phosphate + diglyceride (1-16:0, 2-16:1) + 2 H+ | vacuolar membrane | 3.1.3.4, 3.1.3.81 | DPP1 | 22345606
PA phosphatase (1-16:0, 2-18:1), vacuolar membrane | H2O + phosphatidate (1-16:0, 2-18:1) → phosphate + diglyceride (1-16:0, 2-18:1) + 2 H+ | vacuolar membrane | 3.1.3.4, 3.1.3.81 | DPP1 | 22345606
PA phosphatase (1-16:1, 2-16:1), vacuolar membrane | H2O + phosphatidate (1-16:1, 2-16:1) → phosphate + diglyceride (1-16:1, 2-16:1) + 2 H+ | vacuolar membrane | 3.1.3.4, 3.1.3.81 | DPP1 | 22345606
PA phosphatase (1-16:1, 2-18:1), vacuolar membrane | H2O + phosphatidate (1-16:1, 2-18:1) → phosphate + diglyceride (1-16:1, 2-18:1) + 2 H+ | vacuolar membrane | 3.1.3.4, 3.1.3.81 | DPP1 | 22345606
PA phosphatase (1-18:0, 2-16:1), vacuolar membrane | H2O + phosphatidate (1-18:0, 2-16:1) → phosphate + diglyceride (1-18:0, 2-16:1) + 2 H+ | vacuolar membrane | 3.1.3.4, 3.1.3.81 | DPP1 | 22345606
PA phosphatase (1-18:0, 2-18:1), vacuolar membrane | H2O + phosphatidate (1-18:0, 2-18:1) → phosphate + diglyceride (1-18:0, 2-18:1) + 2 H+ | vacuolar membrane | 3.1.3.4, 3.1.3.81 | DPP1 | 22345606
PA phosphatase (1-18:1, 2-16:1), vacuolar membrane | H2O + phosphatidate (1-18:1, 2-16:1) → phosphate + diglyceride (1-18:1, 2-16:1) + 2 H+ | vacuolar membrane | 3.1.3.4, 3.1.3.81 | DPP1 | 22345606
PA phosphatase (1-18:1, 2-18:1), vacuolar membrane | H2O + phosphatidate (1-18:1, 2-18:1) → phosphate + diglyceride (1-18:1, 2-18:1) + 2 H+ | vacuolar membrane | 3.1.3.4, 3.1.3.81 | DPP1 | 22345606
DGPP phosphatase (1-16:0, 2-16:1), vacuolar membrane | H2O + 1,2-diacylglycerol 3-diphosphate (1-16:0, 2-16:1) → phosphatidate (1-16:0, 2-16:1) + phosphate + 2 H+ | vacuolar membrane | 3.1.3.4, 3.1.3.81 | DPP1 | 22345606
PA kinase (1-16:0, 2-16:1), vacuolar membrane | phosphatidate (1-16:0, 2-16:1) + H+ + ATP ⇌ ADP + 1,2-diacylglycerol 3-diphosphate (1-16:0, 2-16:1) | vacuolar membrane | - | - | -
DGPP phosphatase (1-16:1, 2-16:1), vacuolar membrane | H2O + 1,2-diacylglycerol 3-diphosphate (1-16:1, 2-16:1) → phosphate + phosphatidate (1-16:1, 2-16:1) + 2 H+ | vacuolar membrane | 3.1.3.4, 3.1.3.81 | DPP1 | 22345606
PA kinase (1-16:1, 2-16:1), vacuolar membrane | phosphatidate (1-16:1, 2-16:1) + H+ + ATP ⇌ ADP + 1,2-diacylglycerol 3-diphosphate (1-16:1, 2-16:1) | vacuolar membrane | - | - | -
DGPP phosphatase (1-18:0, 2-16:1), vacuolar membrane | H2O + 1,2-diacylglycerol 3-diphosphate (1-18:0, 2-16:1) → phosphate + phosphatidate (1-18:0, 2-16:1) + 2 H+ | vacuolar membrane | 3.1.3.4, 3.1.3.81 | DPP1 | 22345606
PA kinase (1-18:0, 2-16:1), vacuolar membrane | phosphatidate (1-18:0, 2-16:1) + H+ + ATP ⇌ ADP + 1,2-diacylglycerol 3-diphosphate (1-18:0, 2-16:1) | vacuolar membrane | - | - | -
DGPP phosphatase (1-18:1, 2-16:1), vacuolar membrane | H2O + 1,2-diacylglycerol 3-diphosphate (1-18:1, 2-16:1) → phosphate + phosphatidate (1-18:1, 2-16:1) + 2 H+ | vacuolar membrane | 3.1.3.4, 3.1.3.81 | DPP1 | 22345606
PA kinase (1-18:1, 2-16:1), vacuolar membrane | phosphatidate (1-18:1, 2-16:1) + H+ + ATP ⇌ ADP + 1,2-diacylglycerol 3-diphosphate (1-18:1, 2-16:1) | vacuolar membrane | - | - | -
DGPP phosphatase (1-16:0, 2-18:1), vacuolar membrane | H2O + 1,2-diacylglycerol 3-diphosphate (1-16:0, 2-18:1) → phosphate + phosphatidate (1-16:0, 2-18:1) + 2 H+ | vacuolar membrane | 3.1.3.4, 3.1.3.81 | DPP1 | 22345606
PA kinase (1-16:0, 2-18:1), vacuolar membrane | phosphatidate (1-16:0, 2-18:1) + H+ + ATP ⇌ ADP + 1,2-diacylglycerol 3-diphosphate (1-16:0, 2-18:1) | vacuolar membrane | - | - | -
DGPP phosphatase (1-16:1, 2-18:1), vacuolar membrane | H2O + 1,2-diacylglycerol 3-diphosphate (1-16:1, 2-18:1) → phosphate + phosphatidate (1-16:1, 2-18:1) + 2 H+ | vacuolar membrane | 3.1.3.4, 3.1.3.81 | DPP1 | 22345606
PA kinase (1-16:1, 2-18:1), vacuolar membrane | phosphatidate (1-16:1, 2-18:1) + H+ + ATP ⇌ ADP + 1,2-diacylglycerol 3-diphosphate (1-16:1, 2-18:1) | vacuolar membrane | - | - | -
DGPP phosphatase (1-18:0, 2-18:1), vacuolar membrane | H2O + 1,2-diacylglycerol 3-diphosphate (1-18:0, 2-18:1) → phosphate + phosphatidate (1-18:0, 2-18:1) + 2 H+ | vacuolar membrane | 3.1.3.4, 3.1.3.81 | DPP1 | 22345606
PA kinase (1-18:0, 2-18:1), vacuolar membrane | phosphatidate (1-18:0, 2-18:1) + H+ + ATP ⇌ ADP + 1,2-diacylglycerol 3-diphosphate (1-18:0, 2-18:1) | vacuolar membrane | - | - | -
DGPP phosphatase (1-18:1, 2-18:1), vacuolar membrane | H2O + 1,2-diacylglycerol 3-diphosphate (1-18:1, 2-18:1) → phosphate + phosphatidate (1-18:1, 2-18:1) + 2 H+ | vacuolar membrane | 3.1.3.4, 3.1.3.81 | DPP1 | 22345606
PA kinase (1-18:1, 2-18:1), vacuolar membrane | phosphatidate (1-18:1, 2-18:1) + H+ + ATP ⇌ ADP + 1,2-diacylglycerol 3-diphosphate (1-18:1, 2-18:1) | vacuolar membrane | - | - | -

Genes: YPR1, GRE3, DAK2, DAK1, GPP2, GPP1, SCT1, GPT2, ALE1, SLC1, TGL4, TGL5, PAH1, DPP1, ARE1, ARE2, DGA1, LRO1, YJU3, ICT1, LOA1